# Vitamin B6 metabolism - Thermoanaerobacterium thermosaccharolyticum M0795
KEGG pathway tto00750
Organism: Thermoanaerobacterium thermosaccharolyticum M0795 (Prokaryotes > Bacteria > Clostridia > Thermoanaerobacterium)
The steps and any description are KEGG's general ones. This genome's genes are matched to them by orthology.
Class: Metabolism > Metabolism of cofactors and vitamins

Reactions:
  D-Ribose 5-phosphate + D-Glyceraldehyde 3-phosphate + L-Glutamine => Pyridoxal phosphate. D-Ribose 5-phosphate + D-Glyceraldehyde 3-phosphate + L-Glutamine <=> Pyridoxal phosphate + L-Glutamate + 3 H2O + Orthophosphate (R10089, EC 4.3.3.6). Catalysed by pyridoxal 5'-phosphate synthase pdxS subunit: Thethe_00848; pyridoxal 5'-phosphate synthase pdxT subunit: Thethe_00849.
  O-Phospho-4-hydroxy-L-threonine => 4-Hydroxy-L-threonine. O-Phospho-4-hydroxy-L-threonine + H2O <=> 4-Hydroxy-L-threonine + Orthophosphate (R05086, EC 4.2.3.1). Catalysed by threonine synthase: Thethe_02639.

Modules complete in this genome:
  Pyridoxal phosphate biosynthesis, R5P + glyceraldehyde-3P + glutamine => pyridoxal-P (M00916)
